A KEGG organism pathway
Organism: Stenotrophomonas sp. SBJS02 (Prokaryotes > Bacteria > other Gammaproteobacteria > Stenotrophomonas)
Genes are placed on KEGG's reference pathway by orthology. The organism may not use every step.

[Reaction sequence 1]
(1) D-Fructose 6-phosphate <=> D-Mannose 6-phosphate. D-Mannose 6-phosphate <=> D-Fructose 6-phosphate (R00772, EC 5.3.1.8). Catalysed by mannose-1-phosphate guanylyltransferase / mannose-6-phosphate isomerase: FQS62_002835.
(2) D-Mannose 6-phosphate <=> D-Mannose 1-phosphate (R01818, EC 5.4.2.8). Catalysed by phosphomannomutase / phosphoglucomutase: FQS62_001615, FQS62_002840.
(3) D-Mannose 1-phosphate => GDP-mannose. GTP + D-Mannose 1-phosphate <=> Diphosphate + GDP-mannose (R00885, EC 2.7.7.13). Catalysed by mannose-1-phosphate guanylyltransferase / mannose-6-phosphate isomerase: FQS62_002835.

[Further reactions]
D-Fructose => D-Fructose 6-phosphate. ATP + D-Fructose <=> ADP + D-Fructose 6-phosphate (R00760, EC 2.7.1.4). Catalysed by fructokinase: FQS62_010050.
D-Fructose 6-phosphate => D-Fructose 1,6-bisphosphate. ATP + D-Fructose 6-phosphate <=> ADP + D-Fructose 1,6-bisphosphate (R00756, EC 2.7.1.11). Catalysed by ATP-dependent phosphofructokinase / diphosphate-dependent phosphofructokinase: FQS62_018275.
D-Fructose 1,6-bisphosphate => D-Fructose 6-phosphate. D-Fructose 1,6-bisphosphate + H2O <=> D-Fructose 6-phosphate + Orthophosphate (R00762, EC 3.1.3.11). Catalysed by fructose-1,6-bisphosphatase I: FQS62_000305.
D-Fructose 6-phosphate <=> D-Fructose 1,6-bisphosphate. Diphosphate + D-Fructose 6-phosphate <=> Orthophosphate + D-Fructose 1,6-bisphosphate (R00764, EC 2.7.1.90). Catalysed by ATP-dependent phosphofructokinase / diphosphate-dependent phosphofructokinase: FQS62_018275.
D-Fructose 1,6-bisphosphate <=> D-Glyceraldehyde 3-phosphate. D-Fructose 1,6-bisphosphate <=> Glycerone phosphate + D-Glyceraldehyde 3-phosphate (R01068, EC 4.1.2.13). Catalysed by fructose-bisphosphate aldolase, class I: FQS62_017810.
D-Glyceraldehyde 3-phosphate <=> Glycerone phosphate (R01015, EC 5.3.1.1). Catalysed by triosephosphate isomerase (TIM): tpiA (FQS62_015820).
D-Fructose 1-phosphate <=> Glycerone phosphate + D-Glyceraldehyde (R02568, EC 4.1.2.13). Catalysed by fructose-bisphosphate aldolase, class I: FQS62_017810.
D-Fructose 1-phosphate => D-Fructose 1,6-bisphosphate. ATP + D-Fructose 1-phosphate <=> ADP + D-Fructose 1,6-bisphosphate (R13203, EC 2.7.1.56). Catalysed by 1-phosphofructokinase: FQS62_012060.
D-Fructose => D-Fructose 1-phosphate. Protein N(pi)-phospho-L-histidine + D-Fructose <=> Protein histidine + D-Fructose 1-phosphate (R03232, EC 2.7.1.202). Catalysed by fructose PTS system EIIBC or EIIC component: FQS62_012065.
D-Mannose => D-Mannose 6-phosphate. Protein N(pi)-phospho-L-histidine + D-Mannose <=> Protein histidine + D-Mannose 6-phosphate (R02630, EC 2.7.1.191). Catalysed by mannose PTS system EIIA component: FQS62_005150.
(Alginate)n <=> Oligouronide with 4-deoxy-alpha-L-erythro-hex-4-enopyranuronosyl group (R03706, EC 4.2.2.3). Catalysed by poly(beta-D-mannuronate) lyase: FQS62_007080.
L-Fucose => L-Fucono-1,5-lactone. L-Fucose + NAD+ <=> L-Fucono-1,5-lactone + NADH + H+ (R08926, EC 1.1.1.122). Catalysed by D-threo-aldose 1-dehydrogenase: FQS62_008060.

[Other genes on the map]
FQS62_010055: AGE family epimerase/isomerase [K29027; EC 5.3.1.7]

This pathway is Fructose and mannose metabolism - Stenotrophomonas sp. SBJS02.
KEGG pathway stej00051
Class: Metabolism > Carbohydrate metabolism

[Modules complete in this genome]
GDP-Man biosynthesis, Fru-6P => GDP-Man (M01000)
